NP_bin_35_pep (JianfengLiu1/Biohydrogen_GEMs_iMeta): genome-scale metabolic model of an organism or community that the file does not name
File NP_bin_35_pep.xml in the GitHub repository JianfengLiu1/Biohydrogen_GEMs_iMeta.

The model has 1098 reactions, 764 metabolites and 421 genes. Metabolites by compartment: cytosol 545, extracellular space 169, periplasm 50.
The model file names no subsystems; reactions are grouped by the subsystem or pathway that their identifiers have in BiGG, VMH, KEGG or MetaCyc, so a group may be only a fragment of its pathway.

Subsystems (reactions, genes):
- Exchange and demand reactions: 170, 0
- Transport: 96, 71
- Alternate Carbon Metabolism: 68, 45
- Cofactor and Prosthetic Group Biosynthesis: 66, 23
- Nucleotide Salvage Pathway: 66, 34
- Transport, Inner Membrane: 33, 22
- Cell Envelope Biosynthesis: 32, 20
- Amino Acid Metabolism: 30, 6
- Transport, extracellular: 26, 14
- Purine and Pyrimidine Biosynthesis: 24, 20
- Glycolysis / Gluconeogenesis: 22, 25
- Tyrosine, Tryptophan, and Phenylalanine Metabolism: 20, 20
- Transport, Outer Membrane Porin: 18, 0
- Nucleotide Metabolism: 17, 8
- Methionine Metabolism: 17, 9
- Pyrimidine metabolism: 17, 3
- Arginine and proline metabolism: 16, 11
- Valine, leucine, and isoleucine metabolism: 15, 9
- Pyruvate metabolism: 13, 19
- ATP-driven transport: 12, 13
- Membrane Lipid Metabolism: 11, 5
- Aromatic Compound degradation: 11, 1
- Inorganic Ion Transport and Metabolism: 11, 4
- Transport, Outer Membrane: 11, 0
- Pentose phosphate pathway: 11, 13
- Histidine metabolism: 10, 12
- Cofactor and Prosthetic Group Metabolism: 10, 2
- Threonine and Lysine Metabolism: 9, 7
- Reactions with no subsystem: 9, 6
- Folate Metabolism: 9, 11
- Fatty Acid Metabolism: 8, 0
- Metabolite Repair: 8, 2
- Citric Acid Cycle: 7, 6
- Purine metabolism: 7, 3
- Cysteine Metabolism: 7, 8
- Oxidative Phosphorylation: 7, 3
- Glycine and Serine Metabolism: 7, 5
- Glycerophospholipid metabolism: 5, 3
- Butanoate metabolism: 5, 4
- Carbohydrate Metabolism: 5, 4
- Alanine and Aspartate Metabolism: 5, 6
- Secondary transporters: 5, 2
- Xylan Metabolism: 5, 4
- Glutamate metabolism: 5, 10
- Lipid Metabolism: 4, 2
- Methylglyoxal Metabolism: 4, 2
- Carbohydrates and related molecules: 4, 5
- Fructose and mannose metabolism: 4, 4
- Galactose metabolism: 4, 4
- Anaplerotic Reactions: 4, 3
- PHAs Metabolism: 4, 0
- Vitamins and Cofactor Biosynthesis: 3, 0
- Lysine biosynthesis: 3, 1
- Central Metabolism: 3, 1
- Phenylalanine, tyrosine and tryptophan biosynthesis: 3, 2
- Transport of unknown mechanism: 3, 0
- Fatty acid activation: 3, 2
- Oxidoreduction of electron transfer metabolites: 3, 3
- Glycine, serine and threonine metabolism: 3, 5
- Propanoate metabolism: 2, 2
- Selenoamino acid metabolism: 2, 1
- Nucleotides: 2, 3
- Stickland Reaction: 2, 1
- Glycerolipid metabolism: 2, 1
- Starch and sucrose metabolism: 2, 3
- Phenylacetyl-CoA pathway: 2, 0
- One carbon pool by folate: 2, 3
- Glucan Metabolism: 2, 2
- Amino acids and related molecules: 2, 3
- Amino acid metabolism: Valine, Leucine and Isoleucine biosynthesis: 2, 1
- Fatty acid synthesis: 2, 4
- Membrane bioenergetics: 2, 1
- Nicotinate and nicotinamide metabolism: 2, 1
- Biomass and maintenance functions: 2, 1
- Nitrogen metabolism: 2, 0
- TCA cycle: 2, 2
- Thiamine metabolism: 2, 1
- Alternate Carbon: 1, 1
- Benzoate degradation: 1, 0
- Aminosugars metabolism: 1, 0
- Murein Biosynthesis: 1, 0
- Energy Production and Conversion: 1, 1
- Alternate Carbon, Butanediol Metabolism: 1, 2
- IMP Biosynthesis: 1, 1
- Murein Recycling: 1, 1
- Sulfur metabolism: 1, 0
- Cell Envelope Biosynthesis, Cellulose Metabolism: 1, 1
- ROS Detoxification: 1, 1
- Cellulose Metabolism: 1, 1
- Fatty Acid Degradation: 1, 2
- Energy Metabolism: 1, 2
- Iron uptake and metabolism: 1, 0
- Putative Transporters: 1, 0
- Nitrite metabolism: 1, 1
- Inorganic polyphosphates metabolism: 1, 1
- Lipids: 1, 4
- Fatty acid elongation: 1, 4
- Laminarine Metabolism: 1, 2
- Terpenoid backbone biosynthesis: 1, 1
- Cysteine and methionine metabolism: 1, 0
- NAD Metabolism: 1, 1
- Other: 1, 0
- Valine, leucine and isoleucine degradation: 1, 2
- Gluconeogenesis: 1, 0
- Phenylalanine metabolism: 1, 0
- Nucleotides and nucleic acids: 1, 1
- MAL transport: 1, 0
- Phosphate and sulfur: 1, 0
- Transport, solvent extrusion: 1, 0
- Tryptophan metabolism: 1, 1
- Aminosugar metabolism: 1, 1
- Cell Wall/Membrane/Envelope Metabolism: 1, 1
- Amino sugar and nucleotide sugar metabolism: 1, 1
- Heavy Metal Tolerance: 1, 0
- Channel-type facilitator: 1, 3
- Cofactor biosynthesis: Folate biosynthesis: 1, 0
- Folate biosynthesis: 1, 0
- Riboflavin metabolism: 1, 0
- Cofactor and Prosthetic Group Biosynthesis, Thiamine Metabolism: 1, 0
- Intracellular demand: 1, 0
- Ubiquinone and other terpenoid-quinone biosynthesis: 1, 0

Biomass reaction Biomass reaction: 0.000223 10-Formyltetrahydrofolate + 0.513689 L-Alanine + 0.000223 S-Adenosyl-L-methionine + 0.295792 L-Arginine + 0.241055 L-Asparagine + 0.241055 L-Aspartate + 54.1248 ATP + 0.005205 Calcium + 0.005205 Chloride + 0.000576 Coenzyme A + 0.0001 Co2+ + 0.133508 CTP + 0.000709 Copper + 0.09158 L-Cysteine + 0.026166 DATP + 0.027017 DCTP + 0.027017 DGTP + 0.026166 DTTP + 0.000223 Flavin adenine dinucleotide oxidized + 0.006715 Fe2+ + 0.007808 Iron (Fe3+) + 0.26316 L-Glutamine + 0.26316 L-Glutamate + 0.612638 Glycine + 0.215096 GTP + 48.6015 H2O + 0.094738 L-Histidine + 0.290529 L-Isoleucine + 0.195193 Potassium + 0.450531 L-Leucine + 0.343161 L-Lysine + 0.153686 L-Methionine + 0.008675 Magnesium + 0.000223 5,10-Methylenetetrahydrofolate + 0.000691 Manganese + 0.0001 Menaquinol 8 + 0.001831 Nicotinamide adenine dinucleotide + 0.000447 Nicotinamide adenine dinucleotide phosphate + 0.185265 L-Phenylalanine + 0.221055 L-Proline + 0.000223 Pyridoxal 5'-phosphate + 0.000223 Riboflavin C17H20N4O6 + 0.215792 L-Serine + 0.004338 Sulfate + 0.000223 5,6,7,8-Tetrahydrofolate + 0.000223 Thiamine diphosphate + 0.253687 L-Threonine + 0.056843 L-Tryptophan + 0.137896 L-Tyrosine + 0.1 Undecaprenyl-diphospho-N-acetylmuramoyl-(N-acetylglucosamine)-L-ala-D-glu-meso-2,6-diaminopimeloyl-D-ala-D-ala + 0.144104 UTP + 0.423162 L-Valine + 0.000341 Zinc => 53.95 ADP + 53.95 H+ + 53.9457 Phosphate + 0.773903 Diphosphate